Central Metabolism in an organism or community that the file does not name
Subsystem of SRR9220462.asm1 (Gibbons-Lab/2021_microbiome_course_data), a genome-scale metabolic model of an organism or community that the file does not name. It holds 5 reactions and 5 genes.
The model file names no subsystems; reactions are grouped by the subsystem or pathway that their identifiers have in BiGG, VMH, KEGG or MetaCyc, so a group may be only a fragment of its pathway.

reaction | equation | compartment | EC | gene rule | PMID
1,3-propanediol dehydrogenase | 3-Hydroxypropanal + H+ + NADH <-> 1,3-Propanediol + NAD+ | cytosol | 1.1.1.202 | k141_124_5 or k141_258_29 | -
Fumarate reductase / succinate dehydrogenase (irreversible) (periplasmic, membrane potential dissipating) | 2 H+ [periplasm] + Menaquinone 8 [cytosol] + Succinate [cytosol] -> Fumarate [cytosol] + 2 H+ [cytosol] + Menaquinol 8 [cytosol] | several | - | k141_21_11 | -
Isobutyryl-CoA mutase | Butanoyl-CoA <-> Isobutyryl-CoA | cytosol | 5.4.99.13 | - | -
Inositol 2-dehydrogenase | Myo-Inositol + NAD+ -> 2-Inosose + H+ + NADH | cytosol | 1.1.1.18 | k141_35_51 | -
Pyruvate,phosphate dikinase. | ATP + Phosphate + Pyruvate -> AMP + H+ + Phosphoenolpyruvate + Diphosphate | cytosol | 2.7.9.1 | k141_183_19 | -

Genes: k141_124_5, k141_258_29, k141_21_11, k141_35_51, k141_183_19